Cardiolipin Biosynthesis CL(i-15:0/16:0/i-17:0/i-18:0) (SMP0688416)

Organism: Rattus norvegicus
Category: Metabolite Pathway / Metabolic
Propagated by homology from SMP0236080

Summary
Cardiolipin (CL) is an important component of the inner mitochondrial membrane where it constitutes about 20% of the total lipid composition. It is essential for the optimal function of numerous enzymes that are involved in mitochondrial energy metabolism (Wikipedia). Cardiolipin biosynthesis occurs mainly in the mitochondria, but there also exists an alternative synthesis route for CDP-diacylglycerol that takes place in the endoplasmic reticulum. This second route may supplement this pathway. All membrane-localized enzymes are coloured dark green in the image. First, dihydroxyacetone phosphate (or glycerone phosphate) from glycolysis is used by the cytosolic enzyme glycerol-3-phosphate dehydrogenase [NAD(+)] to synthesize sn-glycerol 3-phosphate. Second, the mitochondrial outer membrane enzyme glycerol-3-phosphate acyltransferase esterifies an acyl-group to the sn-1 position of sn-glycerol 3-phosphate to form 1-acyl-sn-glycerol 3-phosphate (lysophosphatidic acid or LPA). Third, the enzyme 1-acyl-sn-glycerol-3-phosphate acyltransferase converts LPA into phosphatidic acid (PA or 1,2-diacyl-sn-glycerol 3-phosphate) by esterifying an acyl-group to the sn-2 position of the glycerol backbone. PA is then transferred to the inner mitochondrial membrane to continue cardiolipin synthesis. Fourth, magnesium-dependent phosphatidate cytidylyltransferase catalyzes the conversion of PA into CDP-diacylglycerol. Fifth, CDP-diacylglycerol--glycerol-3-phosphate 3-phosphatidyltransferase synthesizes phosphatidylglycerophosphate (PGP). Sixth, phosphatidylglycerophosphatase and protein-tyrosine phosphatase dephosphorylates PGP to form phosphatidylglycerol (PG). Last, cardiolipin synthase catalyzes the synthesis of cardiolipin by transferring a phosphatidyl group from a second CDP-diacylglycerol to PG. It requires a divalent metal cation cofactor.

References
PMID 15057822, PMID 22673903, PMID 15489334, PMID 15632090